SRR9205939.asm1 (Gibbons-Lab/2021_microbiome_course_data): Terpenoid backbone biosynthesis
Organism: an organism or community that the file does not name
3 reactions and 3 genes.
The model file names no subsystems; reactions are grouped by the subsystem or pathway that their identifiers have in BiGG, VMH, KEGG or MetaCyc, so a group may be only a fragment of its pathway.

- Geranylgeranyl diphosphate + Isopentenyl diphosphate → All trans Pentaprenyl diphosphate + Diphosphate in the cytosol. Geranylgeranyltranstransferase (EC 2.5.1.81), encoded by k141_3_114 or k141_89_74.
- Isopentenyl diphosphate + All trans Pentaprenyl diphosphate → All trans Hexaprenyl diphosphate + Diphosphate in the cytosol. Trans pentaprenyltranstransferase (EC 2.5.1.-), encoded by k141_3_114.
- 2-C-methyl-D-erythritol 2,4-cyclodiphosphate + NADPH → 1-hydroxy-2-methyl-2-(E)-butenyl 4-diphosphate + H2O + NADP+ in the cytosol. 2C-methyl-D-erythritol 2,4 cyclodiphosphate dehydratase, encoded by k141_46_93.

Genes: k141_3_114, k141_89_74, k141_46_93